Vancomycin resistance - Methanobacterium sp. ERen5
KEGG pathway meer01502
Organism: Methanobacterium sp. ERen5 (Prokaryotes > Archaea > Methanobacteriota > Methanobacterium)
Projected from a reference pathway through KEGG orthologs, so not all of it need apply to this organism.
Class: Human Diseases > Drug resistance: antimicrobial

[Genes]
NKF70_09035: glycosyltransferase family 4 protein [K01000; EC 2.7.8.13]
NKF70_09815: glycosyltransferase [K02563; EC 2.4.1.227]
